One subsystem of AGORA2 Helicobacter pylori F16, a genome-scale metabolic model of Helicobacter pylori F16, version 2.01: 3 reactions and 4 genes.
Reactions are grouped by the subsystem they have in other AGORA2 strains.

- ATP + 1D-myo-inositol 1,4,5-trisphosphate(6-) -> ADP + H+ + 1D-myo-inositol 1,3,4,5-tetrakisphosphate(8-) in the cytoplasm. Inositol-1, 4, 5-Trisphosphate 3-Kinase, encoded by HPF16_RS01725 or WP_000833900.1.
- H2O + myo-inositol hexakisphosphate(12-) <-> myo-inositol 1,3,4,5,6-pentakisphosphate(10-) + phosphate in the cytoplasm. myo-Inositol-hexakisphosphate 6-phosphohydrolase, encoded by HPF16_RS03350.
- ATP + 1-phosphatidyl-1D-myo-inositol 4-phosphate(3-) <-> ADP + H+ + phosphatidylinositol 4,5-bisphosphate in the cytoplasm. ATP:1-phosphatidyl-1D-myo-inositol-4-phosphate 5-phosphotransferase, encoded by WP_001164296.1.

Genes: HPF16_RS01725, WP_000833900.1, HPF16_RS03350, WP_001164296.1

Subsystem: Inositol phosphate metabolism